Histidine metabolism in Gracilibacter sp BRH c7a
Subsystem of AGORA2 Gracilibacter sp BRH c7a, a genome-scale metabolic model of Gracilibacter sp BRH c7a, version 2.01. It holds 12 reactions and 12 genes.
Reactions are grouped by the subsystem they have in other AGORA2 strains.

reaction | equation | compartment | EC | gene rule | PMID
ATPPRT: ATP phosphoribosyltransferase | ATP + 5-Phospho-alpha-D-ribose 1-diphosphate -> Diphosphate + 1-(5-Phosphoribosyl)-ATP | cytoplasm | 2.4.2.17 | Gracilibacter_sp_BRH_c7a.RAST.CDS.3867 or (Gracilibacter_sp_BRH_c7a.RAST.CDS.3865 and unknown gene) | -
PRATPP: phosphoribosyl-ATP pyrophosphatase | H2O + 1-(5-Phosphoribosyl)-ATP -> H+ + Diphosphate + 1-(5-Phosphoribosyl)-AMP | cytoplasm | 3.6.1.31 | Gracilibacter_sp_BRH_c7a.RAST.CDS.3874 and Gracilibacter_sp_BRH_c7a.RAST.CDS.3874 | -
PRAMPC: phosphoribosyl-AMP cyclohydrolase | H2O + 1-(5-Phosphoribosyl)-AMP -> 1-(5-Phosphoribosyl)-5-[(5-phosphoribosylamino)methylideneamino]imidazole-4-carboxamide | cytoplasm | 3.5.4.19 | Gracilibacter_sp_BRH_c7a.RAST.CDS.3874 and Gracilibacter_sp_BRH_c7a.RAST.CDS.3874 | -
PRMICI: 1-(5-phosphoribosyl)-5-[(5-phosphoribosylamino)methylideneamino)imidazole-4-carboxamide isomerase | 1-(5-Phosphoribosyl)-5-[(5-phosphoribosylamino)methylideneamino]imidazole-4-carboxamide <-> 5-[(5-phospho-1-deoxyribulos-1-ylamino)methylideneamino]-1-(5-phosphoribosyl)imidazole-4-carboxamide | cytoplasm | 5.3.1.16 | Gracilibacter_sp_BRH_c7a.RAST.CDS.3872 | -
IG3PS: Imidazole-glycerol-3-phosphate synthase | L-glutamine + 5-[(5-phospho-1-deoxyribulos-1-ylamino)methylideneamino]-1-(5-phosphoribosyl)imidazole-4-carboxamide -> 5-Amino-1-(5-Phospho-D-ribosyl)imidazole-4-carboxamide + D-erythro-1-(Imidazol-4-yl)glycerol 3-phosphate + L-glutamate + H+ | cytoplasm | 2.4.2.- | Gracilibacter_sp_BRH_c7a.RAST.CDS.3873 and Gracilibacter_sp_BRH_c7a.RAST.CDS.3871 | -
IGPDH: imidazoleglycerol-phosphate dehydratase | D-erythro-1-(Imidazol-4-yl)glycerol 3-phosphate -> H2O + 3-(Imidazol-4-yl)-2-oxopropyl phosphate | cytoplasm | 4.2.1.19 | Gracilibacter_sp_BRH_c7a.RAST.CDS.3870 | -
HSTPTr: Histidinol-phosphate aminotransferase (EC 2.6.1.9) | 2-Oxoglutarate + L-Histidinol phosphate <-> L-glutamate + 3-(Imidazol-4-yl)-2-oxopropyl phosphate | cytoplasm | 2.6.1.9 | unknown gene and Gracilibacter_sp_BRH_c7a.RAST.CDS.3869 | -
HISTP: histidinol-phosphatase | H2O + L-Histidinol phosphate -> L-Histidinol + phosphate | cytoplasm | 3.1.3.15 | Gracilibacter_sp_BRH_c7a.RAST.CDS.959 | -
HISTDOX: L-histidinol:NAD+ oxidoreductase | L-Histidinol + NAD+ <-> H+ + L-Histidinal + NADH | cytoplasm | - | Gracilibacter_sp_BRH_c7a.RAST.CDS.3868 | -
HISTLOX: L-histidinal:NAD+ oxidoreductase | H2O + L-Histidinal + NAD+ -> 2 H+ + L-histidine + NADH | cytoplasm | - | Gracilibacter_sp_BRH_c7a.RAST.CDS.3868 | -
INHINDH: iad[c] amidohydrolase | H2O + Indole-3-acetamide -> indole-3-acetate + Ammonium | cytoplasm | 3.5.1.4 | Gracilibacter_sp_BRH_c7a.RAST.CDS.70 | -
URCN: Urocanase | H2O + Urocanate -> 4-Imidazolone-5-propanoate | cytoplasm | 4.2.1.49 | Gracilibacter_sp_BRH_c7a.RAST.CDS.1839 | -